Transport, Outer Membrane Porin in Escherichia coli str. K-12 substr. MG1655 (part 2 of 2)
Subsystem of Published model iJO1366, a genome-scale metabolic model of Escherichia coli str. K-12 substr. MG1655. It holds 268 reactions and 7 genes.
The model file names no subsystems; reactions are grouped by the subsystem or pathway that their identifiers have in BiGG, VMH, KEGG or MetaCyc, so a group may be only a fragment of its pathway.

133. Glycerol-3-phosphate transport via diffusion (extracellular to periplasm)
   Glycerol 3-phosphate [extracellular] ⇌ Glycerol 3-phosphate [periplasm]
   Genes: phoE or ompF or ompN or ompC

134. D-glycerate transport via diffusion (extracellular to periplasm)
   (R)-Glycerate [extracellular] ⇌ (R)-Glycerate [periplasm]
   Genes: phoE or ompF or ompN or ompC

135. glycolate transport via diffusion (extracellular to periplasm)
   Glycolate [extracellular] ⇌ Glycolate [periplasm]
   Genes: phoE or ompF or ompN or ompC

136. glycerol transport via diffusion (extracellular to periplasm)
   Glycerol [extracellular] ⇌ Glycerol [periplasm]
   Genes: phoE or ompF or ompN or ompC

137. Glycine transport via diffusion (extracellular to periplasm)
   Glycine [extracellular] ⇌ Glycine [periplasm]
   Genes: phoE or ompF or ompN or ompC

138. GMP transport via diffusion (extracellular to periplasm)
   GMP [extracellular] ⇌ GMP [periplasm]
   Genes: ompN or ompC or phoE or ompF

139. guanosine transport via diffusion (extracellular to periplasm)
   Guanosine [extracellular] ⇌ Guanosine [periplasm]
   Genes: phoE or ompF or ompN or ompC

140. glutathione (ox) transport via diffusion (extracellular to periplasm)
   Oxidized glutathione [extracellular] ⇌ Oxidized glutathione [periplasm]
   Genes: phoE or ompF or ompN or ompC

141. glutathione transport via diffusion (extracellular to periplasm)
   Reduced glutathione [extracellular] ⇌ Reduced glutathione [periplasm]
   Genes: phoE or ompF or ompN or ompC

142. GTP transport via diffusion (extracellular to periplasm)
   GTP [extracellular] ⇌ GTP [periplasm]
   Genes: phoE or ompF or ompN or ompC

143. hydrogen peroxide transport via diffusion (external)
   Hydrogen peroxide [extracellular] ⇌ Hydrogen peroxide [periplasm]
   Genes: phoE or ompF or ompN or ompC

144. H2O transport via diffusion (extracellular to periplasm)
   H2O [extracellular] ⇌ H2O [periplasm]
   Genes: ompA or ompL or ompC or phoE or ompG or ompN or ompF (can also be spontaneous)

145. h2s transport via diffusion (extracellular to periplasm)
   Hydrogen sulfide [extracellular] ⇌ Hydrogen sulfide [periplasm]
   Genes: phoE or ompF or ompN or ompC

146. hydrogen transport via diffusion (extracellular to periplasm)
   H2 [extracellular] ⇌ H2 [periplasm]
   Genes: phoE or ompF or ompN or ompC

147. 3-hydroxycinnamic acid transport via diffusion (extracellular to periplasm)
   3-hydroxycinnamic acid [extracellular] ⇌ 3-hydroxycinnamic acid [periplasm]
   Genes: phoE or ompF or ompN or ompC

148. mercury (Hg+2) transport via diffusion (extracellular to periplasm)
   Hg2+ [extracellular] ⇌ Hg2+ [periplasm]
   Genes: phoE or ompF or ompN or ompC

149. L-histidine transport via diffusion (extracellular to periplasm)
   L-Histidine [extracellular] ⇌ L-Histidine [periplasm]
   Genes: phoE or ompF or ompN or ompC

150. L-homoserine transport via diffusion (extracellular to periplasm)
   L-Homoserine [extracellular] ⇌ L-Homoserine [periplasm]
   Genes: phoE or ompF or ompN or ompC

151. 3-(3-hydroxyphenyl)propionate transport via diffusion (extracellular to periplasm)
   3-(3-hydroxy-phenyl)propionate [extracellular] ⇌ 3-(3-hydroxy-phenyl)propionate [periplasm]
   Genes: ompF or ompN or ompC or phoE

152. Hexanoate transport via diffusion (extracellular to periplasm)
   Hexanoate (n-C6:0) [extracellular] ⇌ Hexanoate (n-C6:0) [periplasm]
   Genes: ompC or phoE or ompF or ompN

153. Hypoxanthine transport via diffusion (extracellular to periplasm)
   Hypoxanthine [extracellular] ⇌ Hypoxanthine [periplasm]
   Genes: phoE or ompF or ompN or ompC

154. proton transport via diffusion (extracellular to periplasm)
   H+ [extracellular] ⇌ H+ [periplasm]
   Genes: ompF or ompN or ompC or phoE

155. L-idonate transport via diffusion (extracellular to periplasm)
   L-Idonate [extracellular] ⇌ L-Idonate [periplasm]
   Genes: phoE or ompF or ompN or ompC

156. L-isoleucine transport via diffusion (extracellular to periplasm)
   L-Isoleucine [extracellular] ⇌ L-Isoleucine [periplasm]
   Genes: phoE or ompF or ompN or ompC

157. IMP transport via diffusion (extracellular to periplasm)
   IMP [extracellular] ⇌ IMP [periplasm]
   Genes: phoE or ompF or ompN or ompC

158. Indole transport via diffusion (extracellular to periplasm)
   Indole [extracellular] ⇌ Indole [periplasm]
   Genes: phoE or ompF or ompN or ompC

159. inositol transport via diffusion (extracellular to periplasm)
   myo-Inositol [extracellular] ⇌ myo-Inositol [periplasm]
   Genes: phoE or ompF or ompN or ompC

160. isethionate transport via diffusion (extracellular to periplasm)
   Isethionic acid [extracellular] ⇌ Isethionic acid [periplasm]
   Genes: phoE or ompF or ompN or ompC

161. potassium transport via diffusion (extracellular to periplasm)
   potassium [extracellular] ⇌ potassium [periplasm]
   Genes: phoE or ompF or ompN or ompC

162. L-alanyl-D-glutamate transport via diffusion (extracellular to periplasm)
   L-alanine-D-glutamate [extracellular] ⇌ L-alanine-D-glutamate [periplasm]
   Genes: ompC or ompN or phoE or ompF

163. L-alanyl-L-glutamate transport via diffusion (extracellular to periplasm)
   L-alanine-L-glutamate [extracellular] ⇌ L-alanine-L-glutamate [periplasm]
   Genes: ompC or ompN or phoE or ompF

164. Lactose transport via diffusion (extracellular to periplasm)
   Lactose [extracellular] ⇌ Lactose [periplasm]
   Genes: phoE or ompF or ompN or ompC

165. L-leucine transport via diffusion (extracellular to periplasm)
   L-Leucine [extracellular] ⇌ L-Leucine [periplasm]
   Genes: phoE or ompF or ompN or ompC

166. lipoate transport via diffusion (extracellular to periplasm)
   Lipoate [extracellular] ⇌ Lipoate [periplasm]
   Genes: ompN or ompC or ompF or phoE

167. L-lysine transport via diffusion (extracellular to periplasm)
   L-Lysine [extracellular] ⇌ L-Lysine [periplasm]
   Genes: phoE or ompF or ompN or ompC

168. L-Lyxose transport via diffusion (extracellular to periplasm)
   L-Lyxose [extracellular] ⇌ L-Lyxose [periplasm]
   Genes: phoE or ompF or ompN or ompC

169. D-Malate transport via diffusion (extracellular to periplasm)
   D-Malate [extracellular] ⇌ D-Malate [periplasm]
   Genes: ompC or ompN or phoE or ompF

170. Malate transport via diffusion (extracellular to periplasm)
   L-Malate [extracellular] ⇌ L-Malate [periplasm]
   Genes: phoE or ompF or ompN or ompC

171. Mannose 6-phosphate transport via diffusion (extracellular to periplasm)
   D-Mannose 6-phosphate [extracellular] ⇌ D-Mannose 6-phosphate [periplasm]
   Genes: phoE or ompF or ompN or ompC

172. 2-O-alpha-mannosyl-D-glycerate transport via diffusion (extracellular to periplasm)
   2(alpha-D-Mannosyl)-D-glycerate [extracellular] ⇌ 2(alpha-D-Mannosyl)-D-glycerate [periplasm]
   Genes: phoE or ompF or ompN or ompC

173. D-mannose transport via diffusion (extracellular to periplasm)
   D-Mannose [extracellular] ⇌ D-Mannose [periplasm]
   Genes: phoE or ompF or ompN or ompC

174. melibiose transport via diffusion (extracellular to periplasm)
   Melibiose [extracellular] ⇌ Melibiose [periplasm]
   Genes: phoE or ompF or ompN or ompC

175. Methanol transport via diffusion (extracellular to periplasm)
   Methanol [extracellular] ⇌ Methanol [periplasm]
   Genes: ompN or ompF or ompC or phoE

176. D-methionine transport via diffusion (extracellular to periplasm)
   D-Methionine [extracellular] ⇌ D-Methionine [periplasm]
   Genes: phoE or ompF or ompN or ompC

177. L-methionine S-oxide diffusion (extracellular)
   L-Methionine Sulfoxide [extracellular] ⇌ L-Methionine Sulfoxide [periplasm]
   Genes: phoE or ompF or ompN or ompC

178. L-methionine R-oxide diffusion (extracellular)
   L-methionine-R-sulfoxide [extracellular] ⇌ L-methionine-R-sulfoxide [periplasm]
   Genes: phoE or ompF or ompN or ompC

179. L-methionine transport via diffusion (extracellular to periplasm)
   L-Methionine [extracellular] ⇌ L-Methionine [periplasm]
   Genes: phoE or ompF or ompN or ompC

180. magnesium (Mg+2) transport via diffusion (extracellular to periplasm)
   magnesium [extracellular] ⇌ magnesium [periplasm]
   Genes: phoE or ompF or ompN or ompC

181. Minocycline transport via diffusion (extracellular to periplasm)
   minocycline [extracellular] ⇌ minocycline [periplasm]
   Genes: ompN or ompC or ompF or phoE

182. S-methyl-L-methionine transport via diffusion (extracellular to periplasm)
   S-Methyl-L-methionine [extracellular] ⇌ S-Methyl-L-methionine [periplasm]
   Genes: phoE or ompF or ompN or ompC

183. mannitol transport via diffusion (extracellular to periplasm)
   D-Mannitol [extracellular] ⇌ D-Mannitol [periplasm]
   Genes: phoE or ompF or ompN or ompC

184. Manganese (Mn+2) transport via diffusion (extracellular to periplasm)
   Mn2+ [extracellular] ⇌ Mn2+ [periplasm]
   Genes: phoE or ompF or ompN or ompC

185. molybdate transport via diffusion (extracellular to periplasm)
   Molybdate [extracellular] ⇌ Molybdate [periplasm]
   Genes: phoE or ompF or ompN or ompC

186. methanesulfonate transport via diffusion (extracellular to periplasm)
   methanesulfonate [extracellular] ⇌ methanesulfonate [periplasm]
   Genes: phoE or ompF or ompN or ompC

187. nitrious oxide transport via diffusion (extracellular to periplasm)
   Nitrous oxide [extracellular] ⇌ Nitrous oxide [periplasm]
   Genes: phoE or ompF or ompN or ompC

188. Nicotinic acid transport via diffusion (extracellular to periplasm)
   Nicotinate [extracellular] ⇌ Nicotinate [periplasm]
   Genes: phoE or ompF or ompN or ompC

189. sodium transport via diffusion (extracellular to periplasm)
   Sodium [extracellular] ⇌ Sodium [periplasm]
   Genes: phoE or ompF or ompN or ompC

190. ammonia transport via diffusion (extracellular to periplasm)
   Ammonium [extracellular] ⇌ Ammonium [periplasm]
   Genes: phoE or ompF or ompN or ompC

191. nickel transport via diffusion (extracellular to periplasm)
   nickel [extracellular] ⇌ nickel [periplasm]
   Genes: phoE or ompF or ompN or ompC

192. NMN transport via diffusion (extracellular to periplasm)
   NMN [extracellular] ⇌ NMN [periplasm]
   Genes: phoE or ompF or ompN or ompC

193. nitrite transport via diffusion (extracellular to periplasm)
   Nitrite [extracellular] ⇌ Nitrite [periplasm]
   Genes: phoE or ompF or ompN or ompC

194. nitrate transport via diffusion (extracellular to periplasm)
   Nitrate [extracellular] ⇌ Nitrate [periplasm]
   Genes: ompN or phoE or ompF or ompC

195. nitric oxide transport via diffusion (extracellular to periplasm)
   Nitric oxide [extracellular] ⇌ Nitric oxide [periplasm]
   Genes: phoE or ompF or ompN or ompC

196. superoxide anion transport via diffusion (extracellular to periplasm)
   Superoxide anion [extracellular] ⇌ Superoxide anion [periplasm]
   Genes: ompN or ompC or phoE or ompF

197. oxygen transport via diffusion (extracellular to periplasm)
   O2 [extracellular] ⇌ O2 [periplasm]
   Genes: phoE or ompF or ompN or ompC

198. Octanoate transport via diffusion (extracellular to periplasm)
   octanoate (n-C8:0) [extracellular] ⇌ octanoate (n-C8:0) [periplasm]
   Genes: phoE or ompF or ompN or ompC

199. ornithine transport via diffusion (extracellular to periplasm)
   Ornithine [extracellular] ⇌ Ornithine [periplasm]
   Genes: phoE or ompF or ompN or ompC

200. Orotate transport via diffusion (extracellular to periplasm)
   Orotate [extracellular] ⇌ Orotate [periplasm]
   Genes: ompC or ompN or ompF or phoE

201. phenethylacetaldehyde transport via diffusion (extracellular to periplasm)
   Phenylacetaldehyde [extracellular] ⇌ Phenylacetaldehyde [periplasm]
   Genes: phoE or ompF or ompN or ompC

202. phenethylamine transport via diffusion (extracellular to periplasm)
   Phenethylamine [extracellular] ⇌ Phenethylamine [periplasm]
   Genes: phoE or ompF or ompN or ompC

203. L-phenylalanine transport via diffusion (extracellular to periplasm)
   L-Phenylalanine [extracellular] ⇌ L-Phenylalanine [periplasm]
   Genes: phoE or ompF or ompN or ompC

204. phosphate transport via diffusion (extracellular to periplasm)
   Phosphate [extracellular] ⇌ Phosphate [periplasm]
   Genes: phoE or ompF or ompN or ompC

205. Pantothenate transport via diffusion (extracellular to periplasm)
   (R)-Pantothenate [extracellular] ⇌ (R)-Pantothenate [periplasm]
   Genes: phoE or ompF or ompN or ompC

206. propanal transport via diffusion (extracellular to periplasm)
   Propanal [extracellular] ⇌ Propanal [periplasm]
   Genes: phoE or ompF or ompN or ompC

207. propionate transport via diffusion
   Propionate (n-C3:0) [extracellular] ⇌ Propionate (n-C3:0) [periplasm]
   Genes: ompN or ompF or ompC or phoE

208. 3-phenylpropionate transport via diffusion (extracellular to periplasm)
   Phenylpropanoate [extracellular] ⇌ Phenylpropanoate [periplasm]
   Genes: phoE or ompF or ompN or ompC

209. Phosphonate transport via diffusion (extracellular to periplasm)
   Phosphonate [extracellular] ⇌ Phosphonate [periplasm]
   Genes: phoE or ompF or ompN or ompC

210. L-Prolinylglycine transport via diffusion (extracellular to periplasm)
   L-Prolinylglycine [extracellular] ⇌ L-Prolinylglycine [periplasm]
   Genes: phoE or ompF or ompN or ompC

211. L-proline transport via diffusion (extracellular to periplasm)
   L-Proline [extracellular] ⇌ L-Proline [periplasm]
   Genes: ompN or ompC or phoE or ompF

212. psicoselysine transporter via diffusion (extracellular)
   psicoselysine [extracellular] ⇌ psicoselysine [periplasm]
   Genes: ompC or ompN or phoE or ompF

213. phospho-L-serine transport via diffusion (extracellular to periplasm)
   O-Phospho-L-serine [extracellular] ⇌ O-Phospho-L-serine [periplasm]
   Genes: phoE or ompF or ompN or ompC

214. putrescine transport via diffusion (extracellular to periplasm)
   Putrescine [extracellular] ⇌ Putrescine [periplasm]
   Genes: phoE or ompF or ompN or ompC

215. pyridoxamine transport via diffusion (extracellular)
   Pyridoxamine [extracellular] ⇌ Pyridoxamine [periplasm]
   Genes: ompC or ompF or ompN or phoE

216. pyridoxine transport via diffusion (extracellular)
   Pyridoxine [extracellular] ⇌ Pyridoxine [periplasm]
   Genes: ompC or ompF or ompN or phoE

217. pyridoxal transport via diffusion (extracellular)
   Pyridoxal [extracellular] ⇌ Pyridoxal [periplasm]
   Genes: ompC or ompF or ompN or phoE

218. pyruvate transport via diffusion (extracellular to periplasm)
   Pyruvate [extracellular] ⇌ Pyruvate [periplasm]
   Genes: phoE or ompF or ompN or ompC

219. Quinate transport via diffusion (extracellular to periplasm)
   Quinate [extracellular] ⇌ Quinate [periplasm]
   Genes: ompC or ompN or phoE or ompF

220. Ribose 5-phosphate transport via diffusion (extracellular to periplasm)
   alpha-D-Ribose 5-phosphate [extracellular] ⇌ alpha-D-Ribose 5-phosphate [periplasm]
   Genes: phoE or ompF or ompN or ompC

221. ribose transport via diffusion (extracellular to periplasm)
   D-Ribose [extracellular] ⇌ D-Ribose [periplasm]
   Genes: phoE or ompF or ompN or ompC

222. L-rhamnose transport via diffusion (extracellular to periplasm)
   L-Rhamnose [extracellular] ⇌ L-Rhamnose [periplasm]
   Genes: ompC or phoE or ompF or ompN

223. D-sorbitol transport via diffusion (extracellular to periplasm)
   D-Sorbitol [extracellular] ⇌ D-Sorbitol [periplasm]
   Genes: phoE or ompF or ompN or ompC

224. selenate transport via diffusion (extracellular to periplasm)
   Selenate [extracellular] ⇌ Selenate [periplasm]
   Genes: ompN or ompF or ompC or phoE

225. L-serine transport via diffusion (extracellular to periplasm)
   L-Serine [extracellular] ⇌ L-Serine [periplasm]
   Genes: phoE or ompF or ompN or ompC

226. shikimate transport via diffusion (extracellular to periplasm)
   Shikimate [extracellular] ⇌ Shikimate [periplasm]
   Genes: phoE or ompF or ompN or ompC

227. selenite transport via diffusion (extracellular to periplasm)
   selenite [extracellular] ⇌ selenite [periplasm]
   Genes: ompN or ompF or ompC or phoE

228. SO2 transport via diffusion (extracellular to periplasm)
   sulfur dioxide [extracellular] ⇌ sulfur dioxide [periplasm]
   Genes: phoE or ompF or ompN or ompC

229. sulfite transport via diffusion (extracellular to periplasm)
   Sulfite [extracellular] ⇌ Sulfite [periplasm]
   Genes: phoE or ompF or ompN or ompC

230. sulfate transport via diffusion (extracellular to periplasm)
   Sulfate [extracellular] ⇌ Sulfate [periplasm]
   Genes: phoE or ompF or ompN or ompC

231. spermidine transport via diffusion (extracellular to periplasm)
   Spermidine [extracellular] ⇌ Spermidine [periplasm]
   Genes: phoE or ompF or ompN or ompC

232. succinate transport via diffusion (extracellular to periplasm)
   Succinate [extracellular] ⇌ Succinate [periplasm]
   Genes: phoE or ompF or ompN or ompC

233. sucrose transport transport via diffusion (extracellular to periplasm)
   Sucrose [extracellular] ⇌ Sucrose [periplasm]
   Genes: phoE or ompF or ompN or ompC

234. sulfoaceate transport via diffusion (extracellular to periplasm)
   sulfoacetate [extracellular] ⇌ sulfoacetate [periplasm]
   Genes: ompN or ompC or phoE or ompF

235. D-tartrate transport via diffusion (extracellular to periplasm)
   D-tartrate [extracellular] ⇌ D-tartrate [periplasm]
   Genes: ompN or ompC or phoE or ompF

236. Tartrate transport via diffusion (extracellular to periplasm)
   L-tartrate [extracellular] ⇌ L-tartrate [periplasm]
   Genes: phoE or ompF or ompN or ompC

237. taurine transport via diffusion (extracellular to periplasm)
   Taurine [extracellular] ⇌ Taurine [periplasm]
   Genes: phoE or ompF or ompN or ompC

238. Thiocyanate transport via diffusion (extracellular to periplasm)
   Thiocyanate [extracellular] ⇌ Thiocyanate [periplasm]
   Genes: phoE or ompF or ompN or ompC

239. thymidine transport via diffusion (extracellular to periplasm)
   Thymidine [extracellular] ⇌ Thymidine [periplasm]
   Genes: phoE or ompF or ompN or ompC

240. Thiamine transport via diffusion (extracellular to periplasm)
   Thiamin [extracellular] ⇌ Thiamin [periplasm]
   Genes: phoE or ompF or ompN or ompC

241. phospho-L-threonine transport via diffusion (extracellular to periplasm)
   L-Threonine O-3-phosphate [extracellular] ⇌ L-Threonine O-3-phosphate [periplasm]
   Genes: phoE or ompF or ompN or ompC

242. L-threonine transport via diffusion (extracellular to periplasm)
   L-Threonine [extracellular] ⇌ L-Threonine [periplasm]
   Genes: phoE or ompF or ompN or ompC

243. thymine transport via diffusion (extracellular to periplasm)
   Thymine [extracellular] ⇌ Thymine [periplasm]
   Genes: ompF or ompN or ompC or phoE

244. Trimethylamine N-oxide transport via diffusion (extracellular to periplasm)
   Trimethylamine N-oxide [extracellular] ⇌ Trimethylamine N-oxide [periplasm]
   Genes: phoE or ompF or ompN or ompC

245. Trimethylamine transport via diffusion (extracellular to periplasm)
   trimethylamine [extracellular] ⇌ trimethylamine [periplasm]
   Genes: phoE or ompF or ompN or ompC

246. trehalose transport via diffusion (extracellular to periplasm)
   Trehalose [extracellular] ⇌ Trehalose [periplasm]
   Genes: phoE or ompF or ompN or ompC

247. L-tryptophan transport via diffusion (extracellular to periplasm)
   L-Tryptophan [extracellular] ⇌ L-Tryptophan [periplasm]
   Genes: phoE or ompF or ompN or ompC

248. thiosulfate transport via diffusion (extracellular to periplasm)
   Thiosulfate [extracellular] ⇌ Thiosulfate [periplasm]
   Genes: phoE or ompF or ompN or ompC

249. Tetracycline transport via diffusion (extracellular to periplasm)
   tetracycline [extracellular] ⇌ tetracycline [periplasm]
   Genes: ompN or ompC or ompF or phoE

250. tungstate transport via diffusion (extracellular to periplasm)
   tungstate [extracellular] ⇌ tungstate [periplasm]
   Genes: ompC or ompN or phoE or ompF

251. tyramine transport via diffusion (extracellular to periplasm)
   Tyramine [extracellular] ⇌ Tyramine [periplasm]
   Genes: phoE or ompF or ompN or ompC

252. phopho-L-tyrosine transport via diffusion (extracellular to periplasm)
   Phosphotyrosine [extracellular] ⇌ Phosphotyrosine [periplasm]
   Genes: ompC or phoE or ompF or ompN

253. L-tyrosine transport via diffusion (extracellular to periplasm)
   L-Tyrosine [extracellular] ⇌ L-Tyrosine [periplasm]
   Genes: phoE or ompF or ompN or ompC

254. UDP-N-acetyl-D-glucosamine transport via diffusion (extracellular to periplasm)
   UDP-N-acetyl-D-glucosamine [extracellular] ⇌ UDP-N-acetyl-D-glucosamine [periplasm]
   Genes: phoE or ompF or ompN or ompC

255. UDP-N-acetyl-D-galactosamine transport via diffusion (extracellular to periplasm)
   UDP-N-acetyl-D-galactosamine [extracellular] ⇌ UDP-N-acetyl-D-galactosamine [periplasm]
   Genes: phoE or ompF or ompN or ompC

256. UDPgalactose transport via diffusion (extracellular to periplasm)
   UDPgalactose [extracellular] ⇌ UDPgalactose [periplasm]
   Genes: phoE or ompF or ompN or ompC

257. UDP-D-glucuronate transport via diffusion (extracellular to periplasm)
   UDP-D-glucuronate [extracellular] ⇌ UDP-D-glucuronate [periplasm]
   Genes: phoE or ompF or ompN or ompC

258. UDPglucose transport via diffusion (extracellular to periplasm)
   UDPglucose [extracellular] ⇌ UDPglucose [periplasm]
   Genes: phoE or ompF or ompN or ompC

259. UMP transport via diffusion (extracellular to periplasm)
   UMP [extracellular] ⇌ UMP [periplasm]
   Genes: ompF or ompN or ompC or phoE

260. uracil transport via diffusion (extracellular to periplasm)
   Uracil [extracellular] ⇌ Uracil [periplasm]
   Genes: phoE or ompF or ompN or ompC

261. Urea transport via diffusion (extracellular to periplasm)
   Urea [extracellular] ⇌ Urea [periplasm]
   Genes: phoE or ompF or ompN or ompC

262. L-valine transport via diffusion (extracellular to periplasm)
   L-Valine [extracellular] ⇌ L-Valine [periplasm]
   Genes: phoE or ompF or ompN or ompC

263. xanthine transport via diffusion (extracellular to periplasm)
   Xanthine [extracellular] ⇌ Xanthine [periplasm]
   Genes: phoE or ompF or ompN or ompC

264. XMP transport via diffusion (extracellular to periplasm)
   Xanthosine 5'-phosphate [extracellular] ⇌ Xanthosine 5'-phosphate [periplasm]
   Genes: phoE or ompF or ompN or ompC

265. xanthosine transport via diffusion (extracellular to periplasm)
   Xanthosine [extracellular] ⇌ Xanthosine [periplasm]
   Genes: phoE or ompF or ompN or ompC

266. L-xylulose transport via diffusion (extracellular to periplasm)
   L-Xylulose [extracellular] ⇌ L-Xylulose [periplasm]
   Genes: phoE or ompF or ompN or ompC

267. D-xylose transport via diffusion (extracellular to periplasm)
   D-Xylose [extracellular] ⇌ D-Xylose [periplasm]
   Genes: phoE or ompF or ompN or ompC

268. zinc (Zn+2) transport via diffusion (extracellular to periplasm)
   Zinc [extracellular] ⇌ Zinc [periplasm]
   Genes: phoE or ompF or ompN or ompC